EMBL GEMs Rubrobacter radiotolerans RSPS 4: genome-scale metabolic model of Rubrobacter radiotolerans RSPS 4
Built automatically with CarveMe from the RefSeq genome (Machado et al. 2018, PMID 30192979).

The model has 1498 reactions, 1062 metabolites and 749 genes. Metabolites by compartment: cytosol 796, periplasm 136, extracellular space 130.
The model file names no subsystems; reactions are grouped by the subsystem or pathway that their identifiers have in BiGG, VMH, KEGG or MetaCyc, so a group may be only a fragment of its pathway.

Subsystems (reactions, genes):
- Exchange and demand reactions: 131, 0
- Glycerophospholipid metabolism: 114, 20
- Cofactor and Prosthetic Group Biosynthesis: 113, 92
- Transport, Inner Membrane: 106, 30
- Cell Envelope Biosynthesis: 103, 42
- Alternate Carbon Metabolism: 88, 92
- Nucleotide Salvage Pathway: 77, 53
- Transport: 70, 60
- Membrane Lipid Metabolism: 50, 29
- Transport, extracellular: 40, 25
- Transport, Outer Membrane Porin: 38, 1
- Inorganic Ion Transport and Metabolism: 35, 26
- Arginine and proline metabolism: 27, 25
- Reactions with no subsystem: 23, 16
- Purine and Pyrimidine Biosynthesis: 22, 21
- Glycolysis / Gluconeogenesis: 20, 29
- Tyrosine, Tryptophan, and Phenylalanine Metabolism: 20, 23
- Valine, leucine, and isoleucine metabolism: 19, 13
- Methionine Metabolism: 18, 12
- Oxidative Phosphorylation: 16, 19
- Amino acids and related molecules: 14, 12
- PHAs Metabolism: 14, 1
- Cysteine Metabolism: 13, 15
- Threonine and Lysine Metabolism: 13, 18
- Pentose phosphate pathway: 13, 16
- Folate Metabolism: 11, 10
- Membrane Metabolism: 10, 1
- Citric Acid Cycle: 9, 12
- Alanine and Aspartate Metabolism: 9, 7
- Histidine metabolism: 9, 11
- Transport, Outer Membrane: 8, 1
- Pyruvate metabolism: 8, 11
- Glycine and Serine Metabolism: 8, 9
- Murein Recycling: 7, 5
- Aromatic Compound degradation: 7, 6
- Vitamins and Cofactor Biosynthesis: 7, 6
- Methylglyoxal Metabolism: 7, 11
- Valine, leucine and isoleucine degradation: 7, 9
- Aromatic Compounds Degradation, B Ketoadipate pathway: 6, 6
- Lipids: 6, 4
- Carbohydrates and related molecules: 6, 3
- Lysine metabolism: 6, 7
- Central Metabolism: 6, 9
- Anaplerotic Reactions: 6, 7
- Nitrogen metabolism: 5, 5
- 4 hydroxyphenylacetate catabolism: 5, 2
- Fatty Acid Metabolism: 5, 2
- Butanoate metabolism: 4, 3
- Nucleotide Metabolism: 4, 5
- Pyrimidine metabolism: 4, 5
- Glutamate metabolism: 4, 6
- Glyoxylate Metabolism: 4, 4
- Glyoxylate and dicarboxylate metabolism: 4, 5
- NAD Metabolism: 4, 2
- Fatty Acid Degradation: 3, 5
- Glycerolipid metabolism: 3, 5
- Sulfur metabolism: 3, 1
- Other Amino Acid Metabolism: 3, 4
- Terpenoid backbone biosynthesis: 3, 2
- Polyprenyl Metabolism: 3, 2
- Fatty acid activation: 3, 4
- Fructose and mannose metabolism: 3, 7
- Energy Metabolism: 3, 2
- Membrane bioenergetics: 3, 2
- Galactose metabolism: 3, 1
- Murein Biosynthesis: 3, 3
- Nucleotides and nucleic acids: 3, 5
- Pentose and glucuronate interconversions: 3, 2
- Nucleotides: 2, 2
- Amino Acid Metabolism: 2, 4
- 1 2 Propanediol Catabolism: 2, 1
- Glycine, serine and threonine metabolism: 2, 1
- Alternate Carbon and Nitrogen source, Amines and Polyamines Metabolism: 2, 2
- Folate biosynthesis: 2, 1
- Riboflavin metabolism: 2, 2
- Phosphate and sulfur: 2, 1
- Photosynthesis: 2, 1
- Glutathione metabolism: 2, 2
- Biomass and maintenance functions: 2, 3
- Respiration: 2, 2
- Glycine, serine, alanine, and threonine metabolism: 2, 1
- Ubiquinone and other terpenoid-quinone biosynthesis: 1, 1
- Benzoate degradation: 1, 2
- Aminosugars metabolism: 1, 1
- Propanoate metabolism: 1, 1
- Pyruvate Met: 1, 1
- Coenzymes and prosthetic groups: 1, 0
- Purine metabolism (De novo): 1, 2
- IMP Biosynthesis: 1, 2
- Redox Metabolism: 1, 2
- Ubiquinone Biosynthesis: 1, 1
- beta-Alanine metabolism: 1, 0
- Other function: 1, 1
- Transport, ABC system: 1, 3
- UTP/CTP de novo Synthesis: 1, 0
- Fatty acid synthesis: 1, 0
- Wood Ljungadhl Pathway: 1, 1
- One carbon pool by folate: 1, 2
- Putative Transporters: 1, 0
- Calvin cycle/Pentose phosphate pathway: 1, 1
- Tyrosine metabolism: 1, 1
- Citrate cycle (TCA cycle): 1, 1
- Channel-type facilitator: 1, 4
- Respiratory chain: 1, 1
- Starch and sucrose metabolism: 1, 3
- Inositol phosphate metabolism: 1, 2
- Inositol Metabolism: 1, 1
- Nicotinate and nicotinamide metabolism: 1, 1
- Purine metabolism: 1, 1
- Other: 1, 0
- Nitrite metabolism: 1, 1
- Aromatic Acid Breakdown: 1, 1
- TCA cycle: 1, 3
- CoA Biosynthesis: 1, 1
- Vitamin B6 metabolism: 1, 2
- Pyridoxine Metabolism: 1, 1
- Raffinose Metabolism: 1, 1
- Alternate Carbon source: 1, 1
- Secondary transporters: 1, 0
- Cofactor Metabolism: 1, 1
- Glycogen and sucrose metabolism: 1, 1
- Alanine, aspartate and glutamate metabolism: 1, 1
- Oxidoreduction of electron transfer metabolites: 1, 1
- SUC transport: 1, 0
- Lipopolysaccharide biosynthesis: 1, 1
- Cofactor and Prosthetic Group Metabolism: 1, 2
- Thiamine metabolism: 1, 2
- Tryptophan metabolism: 1, 2

Biomass reaction Biomass reaction: 0.000215957 10-Formyltetrahydrofolate + 0.497466 L-Alanine + 0.000215957 S-Adenosyl-L-methionine + 0.286451 L-Arginine + 0.233442 L-Asparagine + 0.233442 L-Aspartate + 52.4155 ATP + 0.00504062 Calcium + 0.00504062 Chloride + 0.000557809 Coenzyme A + 9.68419e-05 Co2+ + 0.129292 CTP + 0.000686609 Cu2+ + 0.0886878 L-Cysteine + 0.0253397 DATP + 0.0261638 DCTP + 0.0261638 DGTP + 0.0253397 DTTP + 0.000215957 Flavin adenine dinucleotide oxidized + 0.00650293 Fe2+ + 0.00756142 Fe3+ + 0.254849 L-Glutamine + 0.254849 L-Glutamate + 0.59329 Glycine + 0.208303 GTP + 47.0666 H2O + 0.0917461 L-Histidine + 0.281354 L-Isoleucine + 0.189029 Potassium + 0.436303 L-Leucine + 0.332324 L-Lysine + 0.148832 L-Methionine + 0.00840103 Magnesium + 0.000215957 5,10-Methylenetetrahydrofolate + 0.000669178 Mn2+ + 9.68419e-05 Menaquinol 8 + 0.00177318 Nicotinamide adenine dinucleotide + 0.000432883 Nicotinamide adenine dinucleotide phosphate + 0.179414 L-Phenylalanine + 0.214074 L-Proline + 0.000215957 Pyridoxal 5'-phosphate + 0.000215957 Riboflavin + 0.208977 L-Serine + 0.004201 Sulfate + 0.000215957 5,6,7,8-Tetrahydrofolate + 0.000215957 Thiamine diphosphate + 0.245675 L-Threonine + 0.0550478 L-Tryptophan + 0.133541 L-Tyrosine + 0.0968419 Undecaprenyl-diphospho-N-acetylmuramoyl-(N-acetylglucosamine)-L-ala-D-glu-meso-2,6-diaminopimeloyl-D-ala-D-ala + 0.139553 UTP + 0.409798 L-Valine + 0.000330231 Zinc => 52.2462 ADP + 52.2462 H+ + 52.242 Phosphate + 0.749462 Diphosphate